Fatty Acid Degradation in Cupriavidus gilardii CR3
Subsystem of KBase model GCF_001281465.1, a genome-scale metabolic model of Cupriavidus gilardii CR3. It holds 5 reactions and 26 genes.
The model file names no subsystems; reactions are grouped by the subsystem or pathway that their identifiers have in BiGG, VMH, KEGG or MetaCyc, so a group may be only a fragment of its pathway.

reaction | equation | compartment | EC | gene rule | PMID
(S)-3-Hydroxybutanoyl-CoA:NAD+ oxidoreductase | NAD + (S)-3-Hydroxybutyryl-CoA <=> NADH + H+ + Acetoacetyl-CoA | cytosol | 1.1.1.211, 1.1.1.35 | CR3_RS07960 and CR3_RS11155 and CR3_RS17685 and CR3_RS02070 and CR3_RS04810 | -
Acetyl-CoA:acetyl-CoA C-acetyltransferase | 2 Acetyl-CoA <=> CoA + Acetoacetyl-CoA | cytosol | 2.3.1.9 | (CR3_RS07950 and CR3_RS08480 and CR3_RS08460 and CR3_RS00475 and CR3_RS02075) or (CR3_RS08460 and CR3_RS08480 and CR3_RS23955 and CR3_RS02075) | -
(S)-3-Hydroxybutanoyl-CoA 3-epimerase | (S)-3-Hydroxybutyryl-CoA <=> (R)-3-Hydroxybutanoyl-CoA | cytosol | 5.1.2.3 | CR3_RS17685 and CR3_RS07960 | -
(S)-3-Hydroxybutanoyl-CoA hydro-lyase | (S)-3-Hydroxybutyryl-CoA <=> H2O + Crotonyl-CoA | cytosol | 4.2.1.-, 4.2.1.17, 4.2.1.55 | CR3_RS24360 and CR3_RS16145 and CR3_RS09530 and CR3_RS07960 and CR3_RS06355 and CR3_RS02080 and CR3_RS00320 and CR3_RS17685 and CR3_RS20930 and CR3_RS03790 and CR3_RS05690 and CR3_RS16385 and CR3_RS13070 and CR3_RS04805 and CR3_RS02070 and CR3_RS01135 | -
Butanoyl-CoA:oxygen 2-oxidoreductase | Crotonyl-CoA + FADH2 => FAD + H+ + Butyryl-CoA | cytosol | 1.3.3.6, 1.3.8.1, 1.3.99.- | CR3_RS00460 and CR3_RS00485 | -

Genes: CR3_RS07960, CR3_RS11155, CR3_RS17685, CR3_RS02070, CR3_RS04810, CR3_RS07950, CR3_RS08480, CR3_RS08460, CR3_RS00475, CR3_RS02075, CR3_RS23955, CR3_RS00460, CR3_RS00485, CR3_RS24360, CR3_RS16145, CR3_RS09530, CR3_RS06355, CR3_RS02080, CR3_RS00320, CR3_RS20930, CR3_RS03790, CR3_RS05690, CR3_RS16385, CR3_RS13070, CR3_RS04805, CR3_RS01135